# Cardiolipin Biosynthesis CL(8:0/15:0/i-16:0/18:2(9Z,11Z)) (SMP0231877)

Organism: Homo sapiens
Category: Metabolite Pathway / Metabolic

## Reactions among these elements
1. Dihydroxyacetone phosphate + NADH => Glycerol 3-phosphate + NAD; catalysed by Glycerol-3-phosphate dehydrogenase [NAD(+)], cytoplasmic (GPD1)
2. Octanoyl-CoA + Glycerol 3-phosphate => Coenzyme A + LysoPA(8:0/0:0); catalysed by Glycerol-3-phosphate acyltransferase (GPAM)
3. LysoPA(8:0/0:0) + Pentadecanoyl-CoA => Coenzyme A + PA(8:0/15:0); catalysed by 1-Acyl-sn-glycerol-3-phosphate acyltransferase epsilon

## Proteins
Glycerol-3-phosphate dehydrogenase [NAD(+)], cytoplasmic (GPD1, P21695); 1-Acyl-sn-glycerol-3-phosphate acyltransferase epsilon (AGPAT5, Q9NUQ2); Phosphatidate cytidylyltransferase 2 (CDS2, O95674); CDP-diacylglycerol--glycerol-3-phosphate 3-phosphatidyltransferase, mitochondrial (PGS1, Q32NB8); Phosphatidylglycerophosphatase and protein-tyrosine phosphatase 1 (PTPMT1, Q8WUK0); Cardiolipin synthase (CRLS1, Q9UJA2); Glycerol-3-phosphate acyltransferase

## Genes in the diagram
GPAM

## Metabolites
CDP-DG(i-16:0/18:2(9Z,11Z)); Coenzyme A; Cytidine monophosphate; Cytidine triphosphate; Dihydroxyacetone phosphate; Glycerol 3-phosphate; Hydrogen Ion; LysoPA(8:0/0:0); NAD; NADH; Octanoyl-CoA; PA(8:0/15:0); Pentadecanoyl-CoA; PG(16:0/16:0); Phosphate; Pyrophosphate; Water

## Description
Cardiolipin (CL) is an important component of the inner mitochondrial membrane where it constitutes about 20% of the total lipid composition. It is essential for the optimal function of numerous enzymes that are involved in mitochondrial energy metabolism (Wikipedia). Cardiolipin biosynthesis occurs mainly in the mitochondria, but there also exists an alternative synthesis route for CDP-diacylglycerol that takes place in the endoplasmic reticulum. This second route may supplement this pathway. All membrane-localized enzymes are coloured dark green in the image. First, dihydroxyacetone phosphate (or glycerone phosphate) from glycolysis is used by the cytosolic enzyme glycerol-3-phosphate dehydrogenase [NAD(+)] to synthesize sn-glycerol 3-phosphate. Second, the mitochondrial outer membrane enzyme glycerol-3-phosphate acyltransferase esterifies an acyl-group to the sn-1 position of sn-glycerol 3-phosphate to form 1-acyl-sn-glycerol 3-phosphate (lysophosphatidic acid or LPA). Third, the enzyme 1-acyl-sn-glycerol-3-phosphate acyltransferase converts LPA into phosphatidic acid (PA or 1,2-diacyl-sn-glycerol 3-phosphate) by esterifying an acyl-group to the sn-2 position of the glycerol backbone. PA is then transferred to the inner mitochondrial membrane to continue cardiolipin synthesis. Fourth, magnesium-dependent phosphatidate cytidylyltransferase catalyzes the conversion of PA into CDP-diacylglycerol. Fifth, CDP-diacylglycerol--glycerol-3-phosphate 3-phosphatidyltransferase synthesizes phosphatidylglycerophosphate (PGP). Sixth, phosphatidylglycerophosphatase and protein-tyrosine phosphatase dephosphorylates PGP to form phosphatidylglycerol (PG). Last, cardiolipin synthase catalyzes the synthesis of cardiolipin by transferring a phosphatidyl group from a second CDP-diacylglycerol to PG. It requires a divalent metal cation cofactor.

## References
PMID 16678169, PMID 21173190, PMID 22409430, PMID 18238778, PMID 16460752, PMID 24549054, PMID 7772607, PMID 14702039, PMID 17974005